Metabolic pathways - Gossypium raimondii (part 9 of 14)
KEGG pathway gra01100
Organism: Gossypium raimondii (Eukaryotes > Plants > Eudicots > Mallow family)
The steps and any description are KEGG's general ones. This genome's genes are matched to them by orthology.

Further reactions
* (4R)-4-Hydroxy-2-oxoglutarate <=> L-erythro-4-Hydroxyglutamate. L-erythro-4-Hydroxyglutamate + 2-Oxoglutarate <=> (4R)-4-Hydroxy-2-oxoglutarate + L-Glutamate (R05052, EC 2.6.1.1). Catalysed by aspartate aminotransferase, chloroplastic: 105769868, 105773615; aspartate aminotransferase, cytoplasmic: 105763851, 105764130, 105772689; aspartate aminotransferase, mitochondrial: 105778573, 105798041.
* L-erythro-4-Hydroxyglutamate <=> L-1-Pyrroline-3-hydroxy-5-carboxylate. L-1-Pyrroline-3-hydroxy-5-carboxylate + NAD+ + 2 H2O <=> L-erythro-4-Hydroxyglutamate + NADH + H+ (R04444, EC 1.2.1.88). Catalysed by 1-pyrroline-5-carboxylate dehydrogenase: 105788395.
* L-erythro-4-Hydroxyglutamate <=> L-1-Pyrroline-3-hydroxy-5-carboxylate. L-1-Pyrroline-3-hydroxy-5-carboxylate + NADP+ + 2 H2O <=> L-erythro-4-Hydroxyglutamate + NADPH + H+ (R04445, EC 1.2.1.88). Catalysed by 1-pyrroline-5-carboxylate dehydrogenase: 105788395.
* L-erythro-4-Hydroxyglutamate <=> L-4-Hydroxyglutamate semialdehyde. L-erythro-4-Hydroxyglutamate + NADH + H+ <=> L-4-Hydroxyglutamate semialdehyde + NAD+ + H2O (R05051, EC 1.2.1.88). Catalysed by 1-pyrroline-5-carboxylate dehydrogenase: 105788395.
* L-Serine + Glyoxylate <=> Glycine + Hydroxypyruvate. L-Serine + Pyruvate <=> Hydroxypyruvate + L-Alanine (R00585, EC 2.6.1.51). Catalysed by alanine-glyoxylate transaminase / serine-glyoxylate transaminase / serine-pyruvate transaminase: 105770045, 105783672.
* Pyridoxine <=> Pyridoxine phosphate. ATP + Pyridoxine <=> ADP + Pyridoxine phosphate (R01909, EC 2.7.1.35). Catalysed by pyridoxine kinase: 105803557.
* Pyridoxine <=> Pyridoxine phosphate. Pyridoxine + Orthophosphate <=> Pyridoxine phosphate + H2O (R01911, EC 3.1.3.74). Catalysed by pyridoxal phosphate phosphatase PHOSPHO2: 105766789, 105769663, 105770279, 105770280, 105770281, 105777740, 105777856.
* Glycine <=> L-Threonine. L-Threonine <=> Glycine + Acetaldehyde (R00751, EC 4.1.2.48). Catalysed by threonine aldolase: 105782062, 105804635.
* Hydrogen cyanide + L-Cysteine <=> 3-Cyano-L-alanine. L-Cysteine + Hydrogen cyanide <=> Hydrogen sulfide + 3-Cyano-L-alanine (R03524, EC 4.4.1.9). Catalysed by L-3-cyanoalanine synthase/ cysteine synthase: 105802709, 105802711.
* 3-Cyano-L-alanine <=> L-Aspartate. 3-Cyano-L-alanine + 2 H2O <=> L-Aspartate + Ammonia (R00486, EC 3.5.5.4). Catalysed by beta-cyano-L-alanine hydratase/nitrilase: 105766626, 105792876.
* Acetate <=> Acetyl adenylate. ATP + Acetate <=> Diphosphate + Acetyl adenylate (R00316, EC 6.2.1.1). Catalysed by acetyl-CoA synthetase: 105772620, 105780292; acetate/butyrate---CoA ligase: 105777138, 105796889, 105796890, 105798883.
* Acetyl adenylate <=> Acetyl-CoA. Acetyl adenylate + CoA <=> AMP + Acetyl-CoA (R00236, EC 6.2.1.1). Catalysed by acetyl-CoA synthetase: 105772620, 105780292; acetate/butyrate---CoA ligase: 105777138, 105796889, 105796890, 105798883.
* Acetaldehyde <=> Acetate. Acetaldehyde + NAD+ + H2O <=> Acetate + NADH + H+ (R00710, EC 1.2.1.3). Catalysed by aldehyde dehydrogenase (NAD+): 105764264, 105765714, 105768632, 105768765, 105771253, 105773428, 105779810, 105787498, 105796901, 105797162; aldehyde dehydrogenase family 7 member A1: 105773235.
* (R)-Lactate <=> Methylglyoxal. (R)-Lactate <=> Methylglyoxal + H2O (R09796, EC 4.2.1.130). Catalysed by D-lactate dehydratase: 105788832, 105803151.
* Pyruvate <=> (R)-Lactate. (R)-Lactate + 2 Ferricytochrome c <=> Pyruvate + 2 Ferrocytochrome c + 2 H+ (R00197, EC 1.1.2.4). Catalysed by D-lactate dehydrogenase (cytochrome): 105799596.
* Acetyl phosphate <=> Acetate. Acetyl phosphate + H2O <=> Acetate + Orthophosphate (R00317, EC 3.6.1.7). Catalysed by acylphosphatase: 105767975, 105799756.
* Pyruvate <=> Acetyl-CoA. Pyruvate + CoA + NAD+ <=> Acetyl-CoA + CO2 + NADH + H+ (R00209, EC 1.2.1.104). Catalysed by pyruvate dehydrogenase E1 component subunit alpha: 105763965, 105764810, 105766120, 105794709, 105802846; pyruvate dehydrogenase E1 component subunit beta: 105764242, 105769508, 105773660, 105773939, 105774430, 105794801; dihydrolipoyl dehydrogenase: 105796931, 105798889, 105800709; pyruvate dehydrogenase E2 component (dihydrolipoyllysine-residue acetyltransferase): 105767364, 105769944, 105773636, 105776709, 105782431.
* Pyruvate <=> (S)-Lactate. (S)-Lactate + NAD+ <=> Pyruvate + NADH + H+ (R00703, EC 1.1.1.27). Catalysed by L-lactate dehydrogenase: 105765136, 105770522, 105789910.
* Pyruvate <=> L-Cysteine. L-Cysteine + H2O <=> Hydrogen sulfide + Pyruvate + Ammonia (R00782, EC 4.4.1.13, 4.4.1.28). Catalysed by cysteine-S-conjugate beta-lyase: 105761584; L-cysteine desulfhydrase: 105761151, 105790386, 105802893.
* L-Cystine <=> Thiocysteine. L-Cystine + H2O <=> Pyruvate + Ammonia + Thiocysteine (R02408, EC 4.4.1.13). Catalysed by cysteine-S-conjugate beta-lyase: 105761584.
* L-Cysteate <=> 3-Sulfopyruvate. L-Cysteate + 2-Oxoglutarate <=> 3-Sulfopyruvate + L-Glutamate (R02433, EC 2.6.1.1). Catalysed by aspartate aminotransferase, chloroplastic: 105769868, 105773615; aspartate aminotransferase, cytoplasmic: 105763851, 105764130, 105772689; aspartate aminotransferase, mitochondrial: 105778573, 105798041.
* Pyruvate <=> Mercaptopyruvate. Mercaptopyruvate + Thioredoxin <=> Hydrogen sulfide + Pyruvate + Thioredoxin disulfide (R03105, EC 2.8.1.2). Catalysed by thiosulfate/3-mercaptopyruvate sulfurtransferase: 105782773.
* D-Cysteine <=> Pyruvate. D-Cysteine + H2O <=> Hydrogen sulfide + Ammonia + Pyruvate (R01874, EC 4.4.1.15). Catalysed by D-cysteine desulfhydrase: 105764303, 105801690.
* 3-Sulfinylpyruvate <=> 3-Sulfino-L-alanine. 3-Sulfino-L-alanine + 2-Oxoglutarate <=> 3-Sulfinylpyruvate + L-Glutamate (R02619, EC 2.6.1.1). Catalysed by aspartate aminotransferase, chloroplastic: 105769868, 105773615; aspartate aminotransferase, cytoplasmic: 105763851, 105764130, 105772689; aspartate aminotransferase, mitochondrial: 105778573, 105798041.
* L-Cysteine + [Enzyme]-cysteine <=> [Enzyme]-S-sulfanylcysteine. [Enzyme]-cysteine + L-Cysteine <=> [Enzyme]-S-sulfanylcysteine + L-Alanine (R07460, EC 2.8.1.7). Catalysed by cysteine desulfurase: 105762039, 105770013.
* 3-Sulfino-L-alanine <=> Hypotaurine. 3-Sulfino-L-alanine <=> Hypotaurine + CO2 (R02466, EC 4.1.1.15). Catalysed by glutamate decarboxylase: 105764387, 105765702, 105785601, 105794343, 105800034.
* Taurine <=> L-Cysteate. L-Cysteate <=> Taurine + CO2 (R01682, EC 4.1.1.15). Catalysed by glutamate decarboxylase: 105764387, 105765702, 105785601, 105794343, 105800034.
* Hypotaurine <=> Taurine. Hypotaurine + NADPH + H+ + Oxygen <=> Taurine + NADP+ + H2O (R12959, EC 1.8.1.-). Catalysed by dimethylaniline monooxygenase (N-oxide forming) / hypotaurine monooxygenase: 105770731, 105772245, 105780342, 105785984, 105798169.
* Mercaptopyruvate <=> L-Cysteine. L-Cysteine + 2-Oxoglutarate <=> Mercaptopyruvate + Glutamate (R00896, EC 2.6.1.1). Catalysed by aspartate aminotransferase, chloroplastic: 105769868, 105773615; aspartate aminotransferase, cytoplasmic: 105763851, 105764130, 105772689; aspartate aminotransferase, mitochondrial: 105778573, 105798041.
* Phosphoenolpyruvate <=> Pyruvate. Nucleoside triphosphate + Pyruvate <=> NDP + Phosphoenolpyruvate (R02320, EC 2.7.1.40). Catalysed by pyruvate kinase: 105762758, 105765485, 105777236, 105777601, 105783989, 105786377, 105786378, 105789078, 105790923, 105791124, 105791144, 105792278, 105795002, 105799715, 105800563, 105801988.
* Oxaloacetate <=> L-Aspartate. L-Aspartate + H2O + Oxygen <=> Oxaloacetate + Ammonia + Hydrogen peroxide (R00357, EC 1.4.3.16). Catalysed by L-aspartate oxidase: 105768697.
* Glyoxylate <=> Glycolate. Glycolate + NAD+ <=> Glyoxylate + NADH + H+ (R00717, EC 1.1.1.29). Catalysed by glycerate dehydrogenase: 105785924.
* 2-Oxoglutarate <=> Succinyl-CoA. 2-Oxoglutarate + CoA + NAD+ <=> Succinyl-CoA + CO2 + NADH + H+ (R08549, EC 1.2.1.105). Catalysed by 2-oxoglutarate dehydrogenase E1 component: 105775968, 105779415, 105779416; dihydrolipoyl dehydrogenase: 105796931, 105798889, 105800709; 2-oxoglutarate dehydrogenase E2 component (dihydrolipoamide succinyltransferase): 105768465, 105772642, 105790235.
* trans,trans-Farnesyl diphosphate <=> delta-Cadinene. trans,trans-Farnesyl diphosphate <=> delta-Cadinene + Diphosphate (R02311, EC 4.2.3.13). Catalysed by (+)-delta-cadinene synthase: 105768271, 105768272, 105768274, 105768275, 105768276, 105768277, 105781617, 105784507, 105786286, 105786287.
* trans,trans-Farnesyl diphosphate <=> Squalene. 2 trans,trans-Farnesyl diphosphate + NADPH + H+ <=> Squalene + 2 Diphosphate + NADP+ (R06223, EC 2.5.1.21). Catalysed by farnesyl-diphosphate farnesyltransferase: 105772833, 105795347.
* trans,trans-Farnesyl diphosphate <=> Nerolidol. trans,trans-Farnesyl diphosphate + H2O <=> Nerolidol + Diphosphate (R08374, EC 4.2.3.48). Catalysed by (3S,6E)-nerolidol synthase: 105777993.
* Lanosterol <=> 4,4-Dimethyl-5alpha-cholesta-8,14,24-trien-3beta-ol. Lanosterol + 6 Reduced ferredoxin + 6 H+ + 3 Oxygen <=> 4,4-Dimethyl-5alpha-cholesta-8,14,24-trien-3beta-ol + Formate + 6 Oxidized ferredoxin + 4 H2O (R12323, EC 1.14.15.36). Catalysed by sterol 14alpha-demethylase: 105764229, 105794825.
* Zymosterol <=> 5alpha-Cholesta-7,24-dien-3beta-ol (R04804, EC 5.3.3.5). Catalysed by cholestenol Delta-isomerase: 105798026.
* Desmosterol <=> Cholesterol. Cholesterol + NADP+ <=> Desmosterol + H+ + NADPH (R01457, EC 1.3.1.72). Catalysed by Delta24-sterol reductase: 105782452.
* 7-Dehydrodesmosterol <=> 7-Dehydrocholesterol. 7-Dehydrodesmosterol + NADPH + H+ <=> 7-Dehydrocholesterol + NADP+ (R07507, EC 1.3.1.72). Catalysed by Delta24-sterol reductase: 105782452.
* Lathosterol <=> 5alpha-Cholesta-7,24-dien-3beta-ol. Lathosterol + NADP+ <=> 5alpha-Cholesta-7,24-dien-3beta-ol + NADPH + H+ (R05703, EC 1.3.1.72). Catalysed by Delta24-sterol reductase: 105782452.
* 2-Methylpropanoyl-CoA <=> 2-Methylprop-2-enoyl-CoA. 2-Methylpropanoyl-CoA + Acceptor <=> 2-Methylprop-2-enoyl-CoA + Reduced acceptor (R02661, EC 1.3.8.7). Catalysed by acyl-CoA dehydrogenase: 105796851.
* 2-Methylprop-2-enoyl-CoA <=> (S)-3-Hydroxyisobutyryl-CoA. 2-Methylprop-2-enoyl-CoA + H2O <=> (S)-3-Hydroxyisobutyryl-CoA (R04224, EC 4.2.1.17). Catalysed by enoyl-CoA hydratase: 105797214.
* (S)-3-Hydroxyisobutyryl-CoA <=> (S)-3-Hydroxyisobutyrate. (S)-3-Hydroxyisobutyryl-CoA + H2O <=> CoA + (S)-3-Hydroxyisobutyrate (R05064, EC 3.1.2.4). Catalysed by 3-hydroxyisobutyryl-CoA hydrolase: 105768158, 105774120, 105774505, 105783450, 105791041, 105802562, 105803491.
* (S)-3-Hydroxyisobutyrate <=> (S)-Methylmalonate semialdehyde. (S)-3-Hydroxyisobutyrate + NAD+ <=> (S)-Methylmalonate semialdehyde + NADH + H+ (R05066, EC 1.1.1.31). Catalysed by 3-hydroxyisobutyrate dehydrogenase: 105772825, 105781834; 3-hydroxyisobutyrate/3-hydroxypropionate dehydrogenase: 105793915.
* (S)-Methylmalonate semialdehyde <=> Propanoyl-CoA. (S)-Methylmalonate semialdehyde + CoA + NAD+ <=> Propanoyl-CoA + CO2 + NADH + H+ (R00935, EC 1.2.1.27). Catalysed by malonate-semialdehyde dehydrogenase (acetylating) / methylmalonate-semialdehyde dehydrogenase: 105776556, 105795128, 105795129.
* (S)-Methylmalonate semialdehyde <=> Methylmalonate. (S)-Methylmalonate semialdehyde + NAD+ + H2O <=> Methylmalonate + NADH + H+ (R03869, EC 1.2.1.3). Catalysed by aldehyde dehydrogenase (NAD+): 105764264, 105765714, 105768632, 105768765, 105771253, 105773428, 105779810, 105787498, 105796901, 105797162; aldehyde dehydrogenase family 7 member A1: 105773235.
* 2-Methylpropanoyl-CoA <=> [Dihydrolipoyllysine-residue (2-methylpropanoyl)transferase] S-(2-methylpropanoyl)dihydrolipoyllysine. 2-Methylpropanoyl-CoA + Enzyme N6-(dihydrolipoyl)lysine <=> CoA + [Dihydrolipoyllysine-residue (2-methylpropanoyl)transferase] S-(2-methylpropanoyl)dihydrolipoyllysine (R02662, EC 2.3.1.168). Catalysed by 2-oxoisovalerate dehydrogenase E2 component (dihydrolipoyl transacylase): 105800734.
* (9Z,12Z,15Z)-Octadecatrienoic acid <=> Phosphatidylcholine. Phosphatidylcholine + H2O <=> 1-Acyl-sn-glycero-3-phosphocholine + (9Z,12Z,15Z)-Octadecatrienoic acid (R07859, EC 3.1.1.4). Catalysed by secretory phospholipase A2: 105768880; TAG lipase / steryl ester hydrolase / phospholipase A2 / LPA acyltransferase: 105782929.
* Phosphatidylcholine <=> Phosphatidate. Phosphatidylcholine + H2O <=> Phosphatidate + Choline (R01310, EC 3.1.4.4). Catalysed by phospholipase D1/2: 105761084, 105762843, 105763204, 105763813, 105767382, 105768988, 105770010, 105772455, 105775224, 105776191, 105777144, 105784021, 105787428, 105788001, 105792161, 105796852, 105802630, 105802636; phospholipase D3/4: 105772758, 105774582.
* (9Z,12Z,15Z)-Octadecatrienoic acid <=> Phosphatidylcholine. Phosphatidylcholine + H2O <=> 2-Acyl-sn-glycero-3-phosphocholine + (9Z,12Z,15Z)-Octadecatrienoic acid (R07860, EC 3.1.1.32). Catalysed by phospholipase A1: 105762133, 105762418, 105793544; phospholipase A1: 105773198, 105776196, 105792732.
* Phenylpyruvate <=> 2-Hydroxyphenylacetate. Phenylpyruvate + Oxygen <=> 2-Hydroxyphenylacetate + CO2 (R01372, EC 1.13.11.27). Catalysed by 4-hydroxyphenylpyruvate dioxygenase: 105789489.
* Phenylpyruvate <=> 2-Hydroxy-3-phenylpropenoate (R01378, EC 5.3.2.1). Catalysed by phenylpyruvate tautomerase: 105786590, 105790896, 105799984.
* 2-Phenylacetamide <=> Phenylacetic acid. 2-Phenylacetamide + H2O <=> Phenylacetic acid + Ammonia (R02540, EC 3.5.1.4). Catalysed by amidase: 105785882, 105804838, 105804839.
* 3-Fumarylpyruvate <=> Fumarate + Pyruvate. 3-Fumarylpyruvate + H2O <=> Fumarate + Pyruvate (R01085, EC 3.7.1.5). Catalysed by acylpyruvate hydrolase: 105775205.
* L-Phenylalanine <=> Phenethylamine. L-Phenylalanine <=> Phenethylamine + CO2 (R00699, EC 4.1.1.28). Catalysed by aromatic-L-amino-acid/L-tryptophan decarboxylase: 105774012, 105775561, 105781176, 105788558, 105798535.
* L-Tyrosine + 3,4-Dihydroxy-L-phenylalanine <=> Dopaquinone. 3,4-Dihydroxy-L-phenylalanine + L-Tyrosine + Oxygen <=> Dopaquinone + 3,4-Dihydroxy-L-phenylalanine + H2O (R02078, EC 1.10.3.1). Catalysed by polyphenol oxidase: 105771487, 105772626, 105772676, 105773953, 105795312, 105798965.
* 3-(4-Hydroxyphenyl)pyruvate <=> 2-Hydroxy-3-(4-hydroxyphenyl)propenoate (R03342, EC 5.3.2.1). Catalysed by phenylpyruvate tautomerase: 105786590, 105790896, 105799984.
* L-Phenylalanine <=> N-Hydroxy-L-phenylalanine. L-Phenylalanine + Oxygen + [Reduced NADPH---hemoprotein reductase] <=> N-Hydroxy-L-phenylalanine + [Oxidized NADPH---hemoprotein reductase] + H2O (R09579, EC 1.14.14.40). Catalysed by phenylalanine N-monooxygenase: 105778382, 128031840.
* N-Hydroxy-L-phenylalanine <=> N,N-Dihydroxy-L-phenylalanine. N-Hydroxy-L-phenylalanine + Oxygen + [Reduced NADPH---hemoprotein reductase] <=> N,N-Dihydroxy-L-phenylalanine + [Oxidized NADPH---hemoprotein reductase] + H2O (R09580, EC 1.14.14.40). Catalysed by phenylalanine N-monooxygenase: 105778382, 128031840.
* N,N-Dihydroxy-L-phenylalanine <=> (E)-Phenylacetaldoxime. N,N-Dihydroxy-L-phenylalanine <=> (E)-Phenylacetaldoxime + CO2 + H2O (R09581, EC 1.14.14.40). Catalysed by phenylalanine N-monooxygenase: 105778382, 128031840.
* Mandelonitrile <=> Hydrogen cyanide. Mandelonitrile <=> Hydrogen cyanide + Benzaldehyde (R01767, EC 4.1.2.10). Catalysed by (R)-mandelonitrile lyase: 105767552.
* Mandelonitrile <=> Prunasin. Prunasin + H2O <=> Mandelonitrile + D-Glucose (R02558, EC 3.2.1.21). Catalysed by beta-glucosidase: 105768033, 105774836, 105783838, 105784091, 105788314, 105792807; beta-glucosidase: 105769525, 105770660, 105782961, 105783651, 105786131, 105793243, 105799284, 105804445, 105804446; beta-glucosidase: 105774688, 105774744, 105777659, 105782318, 105786443, 105786459, 105787117, 105787365, 105789032, 105789042, 105798640.
* Prunasin <=> Amygdalin. Prunasin + D-Glucose <=> Amygdalin + H2O (R02985, EC 3.2.1.21). Catalysed by beta-glucosidase: 105768033, 105774836, 105783838, 105784091, 105788314, 105792807; beta-glucosidase: 105769525, 105770660, 105782961, 105783651, 105786131, 105793243, 105799284, 105804445, 105804446; beta-glucosidase: 105774688, 105774744, 105777659, 105782318, 105786443, 105786459, 105787117, 105787365, 105789032, 105789042, 105798640.
* Caffeate <=> Caffeoyl-CoA. ATP + Caffeate + CoA <=> AMP + Diphosphate + Caffeoyl-CoA (R01943, EC 6.2.1.12). Catalysed by 4-coumarate--CoA ligase: 105769383, 105769702, 105776276, 105783644, 105785855, 105786416, 105787925, 105788981, 105789399, 105791879, 105794492, 105799750, 105800824, 105802100.
* Caffeoyl-CoA <=> Eriodictyol chalcone. Caffeoyl-CoA + 3 Malonyl-CoA <=> Eriodictyol chalcone + 4 CoA + 3 CO2 (R07988, EC 2.3.1.74). Catalysed by chalcone synthase: 105766053, 105770782, 105776651, 105776697, 105796566, 105798009.
* Eriodictyol <=> Taxifolin. Eriodictyol + 2-Oxoglutarate + Oxygen <=> Taxifolin + Succinate + CO2 (R03640, EC 1.14.11.9). Catalysed by naringenin 3-dioxygenase: 105763220, 105803713.
* Taxifolin <=> Quercetin. Taxifolin + 2-Oxoglutarate + Oxygen <=> Quercetin + Succinate + CO2 + H2O (R02160, EC 1.14.20.6). Catalysed by flavonol synthase: 105770783, 105780413, 105780414.
* Isoquercitrin <=> Rutin. Isoquercitrin + UDP-L-rhamnose <=> Rutin + UDP (R04900, EC 2.4.1.159). Catalysed by flavonol-3-O-glucoside L-rhamnosyltransferase: 105803319.
* Quercetin <=> Isoquercitrin. Isoquercitrin + H2O <=> Quercetin + beta-D-Glucose (R13065, EC 3.2.1.21). Catalysed by beta-glucosidase: 105769525, 105770660, 105782961, 105783651, 105786131, 105793243, 105799284, 105804445, 105804446; beta-glucosidase: 105774688, 105774744, 105777659, 105782318, 105786443, 105786459, 105787117, 105787365, 105789032, 105789042, 105798640.
* Taxifolin <=> Dihydrokaempferol. Dihydrokaempferol + [Reduced NADPH---hemoprotein reductase] + Oxygen <=> Taxifolin + [Oxidized NADPH---hemoprotein reductase] + H2O (R03124, EC 1.14.14.82). Catalysed by flavonoid 3'-monooxygenase: 105764705.
* Dihydrokaempferol <=> cis-3,4-Leucopelargonidin. cis-3,4-Leucopelargonidin + 2-Oxoglutarate + Oxygen <=> Dihydrokaempferol + Succinate + CO2 + H2O (R06540, EC 1.14.20.4). Catalysed by anthocyanidin synthase: 105792153.
* Caffeate <=> Ferulate. S-Adenosyl-L-methionine + Caffeate <=> S-Adenosyl-L-homocysteine + Ferulate (R03366, EC 2.1.1.68). Catalysed by caffeic acid 3-O-methyltransferase / acetylserotonin O-methyltransferase / flavone 3'-O-methyltransferase: 105765366, 105765367, 105765368, 105765408, 105767646, 105777756, 105778083, 105778084, 105782479, 105786164, 105791250, 105792628, 105792629, 105799382.
* Ferulate <=> Feruloyl-CoA. ATP + Ferulate + CoA <=> AMP + Diphosphate + Feruloyl-CoA (R02194, EC 6.2.1.12). Catalysed by 4-coumarate--CoA ligase: 105769383, 105769702, 105776276, 105783644, 105785855, 105786416, 105787925, 105788981, 105789399, 105791879, 105794492, 105799750, 105800824, 105802100.
* 5-Hydroxyferuloyl-CoA <=> 5-Hydroxyconiferaldehyde. 5-Hydroxyferuloyl-CoA + NADPH + H+ <=> 5-Hydroxyconiferaldehyde + CoA + NADP+ (R06569, EC 1.2.1.44). Catalysed by cinnamoyl-CoA reductase: 105768894.
* 5-Hydroxyferuloyl-CoA <=> Sinapoyl-CoA. 5-Hydroxyferuloyl-CoA + S-Adenosyl-L-methionine <=> Sinapoyl-CoA + S-Adenosyl-L-homocysteine (R06578, EC 2.1.1.104). Catalysed by caffeoyl-CoA O-methyltransferase: 105762808, 105774576, 105778788, 105780498, 105782151, 105792927.
* Sinapoyl-CoA <=> Sinapoyl aldehyde. Sinapoyl aldehyde + CoA + NADP+ <=> Sinapoyl-CoA + NADPH + H+ (R02220, EC 1.2.1.44). Catalysed by cinnamoyl-CoA reductase: 105768894.
* Ferulate <=> 5-Hydroxyferulic acid. Ferulate + NADPH + H+ + Oxygen <=> 5-Hydroxyferulic acid + NADP+ + H2O (R07440, EC 1.14.13.-). Catalysed by ferulate-5-hydroxylase: 105783006, 105802182, 105803747.
* 5-Hydroxyferulic acid <=> Sinapate. S-Adenosyl-L-methionine + 5-Hydroxyferulic acid <=> S-Adenosyl-L-homocysteine + Sinapate (R02379, EC 2.1.1.68). Catalysed by caffeic acid 3-O-methyltransferase / acetylserotonin O-methyltransferase / flavone 3'-O-methyltransferase: 105765366, 105765367, 105765368, 105765408, 105767646, 105777756, 105778083, 105778084, 105782479, 105786164, 105791250, 105792628, 105792629, 105799382.
* Sinapate <=> Sinapoyl-CoA. ATP + Sinapate + CoA <=> AMP + Diphosphate + Sinapoyl-CoA (R02221, EC 6.2.1.12). Catalysed by 4-coumarate--CoA ligase: 105769383, 105769702, 105776276, 105783644, 105785855, 105786416, 105787925, 105788981, 105789399, 105791879, 105794492, 105799750, 105800824, 105802100.
* 5-Hydroxyferulic acid <=> 5-Hydroxyferuloyl-CoA. 5-Hydroxyferulic acid + CoA + ATP <=> 5-Hydroxyferuloyl-CoA + AMP + Diphosphate (R06583, EC 6.2.1.12). Catalysed by 4-coumarate--CoA ligase: 105769383, 105769702, 105776276, 105783644, 105785855, 105786416, 105787925, 105788981, 105789399, 105791879, 105794492, 105799750, 105800824, 105802100.
* 4-Coumaryl alcohol <=> p-Hydroxyphenyl lignin (R04007, EC 1.11.1.7). Catalysed by peroxidase: 105762496, 105762640, 105762642, 105762643, 105762644, 105763347, 105763418, 105763528, 105764415, 105765032, 105765403, 105765583, 105765753, 105765770, 105765828, 105766298, 105768125, 105768443, 105768456, 105768965, 105769210, 105769509, 105769693, 105771164, 105771250, 105772609, 105773693, 105774113, 105774451, 105774900, 105775079, 105775845, 105775855, 105776180, 105777762, 105777862, 105777863, 105778111, 105778376, 105778508, 105778740, 105779305, 105779505, 105779778, 105780175, 105780539, 105781033, 105781116, 105781418, 105784363, 105784516, 105784655, 105784658, 105784907, 105786019, 105787274, 105787276, 105787283, 105787441, 105787667, 105789054, 105789055, 105790410, 105790412, 105790413, 105790860, 105790861, 105790933, 105792644, 105792751, 105793709, 105793994, 105794277, 105794298, 105795061, 105795062, 105795064, 105796174, 105796917, 105797026, 105797610, 105799557, 105799802, 105800004, 105800474, 105800866, 105801436, 105801579, 105802185, 105803768, 105804166, 105804216, 128032414, 128040652, 128042446; peroxiredoxin 6: 105778178.
* 5-O-Caffeoylshikimic acid <=> Caffeate. 5-O-Caffeoylshikimic acid + H2O <=> Caffeate + Shikimate (R10701, EC 3.1.1.-). Catalysed by caffeoylshikimate esterase: 105763144, 105777612, 105778274, 105790828, 105793313, 105794758.
* Coniferyl alcohol <=> Guaiacyl lignin (R02596, EC 1.11.1.7). Catalysed by peroxidase: 105762496, 105762640, 105762642, 105762643, 105762644, 105763347, 105763418, 105763528, 105764415, 105765032, 105765403, 105765583, 105765753, 105765770, 105765828, 105766298, 105768125, 105768443, 105768456, 105768965, 105769210, 105769509, 105769693, 105771164, 105771250, 105772609, 105773693, 105774113, 105774451, 105774900, 105775079, 105775845, 105775855, 105776180, 105777762, 105777862, 105777863, 105778111, 105778376, 105778508, 105778740, 105779305, 105779505, 105779778, 105780175, 105780539, 105781033, 105781116, 105781418, 105784363, 105784516, 105784655, 105784658, 105784907, 105786019, 105787274, 105787276, 105787283, 105787441, 105787667, 105789054, 105789055, 105790410, 105790412, 105790413, 105790860, 105790861, 105790933, 105792644, 105792751, 105793709, 105793994, 105794277, 105794298, 105795061, 105795062, 105795064, 105796174, 105796917, 105797026, 105797610, 105799557, 105799802, 105800004, 105800474, 105800866, 105801436, 105801579, 105802185, 105803768, 105804166, 105804216, 128032414, 128040652, 128042446; peroxiredoxin 6: 105778178.
* Sinapyl alcohol <=> Syringyl lignin (R03919, EC 1.11.1.7). Catalysed by peroxidase: 105762496, 105762640, 105762642, 105762643, 105762644, 105763347, 105763418, 105763528, 105764415, 105765032, 105765403, 105765583, 105765753, 105765770, 105765828, 105766298, 105768125, 105768443, 105768456, 105768965, 105769210, 105769509, 105769693, 105771164, 105771250, 105772609, 105773693, 105774113, 105774451, 105774900, 105775079, 105775845, 105775855, 105776180, 105777762, 105777862, 105777863, 105778111, 105778376, 105778508, 105778740, 105779305, 105779505, 105779778, 105780175, 105780539, 105781033, 105781116, 105781418, 105784363, 105784516, 105784655, 105784658, 105784907, 105786019, 105787274, 105787276, 105787283, 105787441, 105787667, 105789054, 105789055, 105790410, 105790412, 105790413, 105790860, 105790861, 105790933, 105792644, 105792751, 105793709, 105793994, 105794277, 105794298, 105795061, 105795062, 105795064, 105796174, 105796917, 105797026, 105797610, 105799557, 105799802, 105800004, 105800474, 105800866, 105801436, 105801579, 105802185, 105803768, 105804166, 105804216, 128032414, 128040652, 128042446; peroxiredoxin 6: 105778178.
* 2,3-Bisphospho-D-glycerate <=> 2-Phospho-D-glycerate. 2,3-Bisphospho-D-glycerate + H2O <=> 2-Phospho-D-glycerate + Orthophosphate (R09532, EC 3.1.3.80). Catalysed by multiple inositol-polyphosphate phosphatase / 2,3-bisphosphoglycerate 3-phosphatase: 105773694, 105779472.
* D-Fructose 6-phosphate <=> D-Fructose 1,6-bisphosphate. Diphosphate + D-Fructose 6-phosphate <=> Orthophosphate + D-Fructose 1,6-bisphosphate (R00764, EC 2.7.1.90). Catalysed by diphosphate-dependent phosphofructokinase: 105773247, 105777032, 105793868, 105803460.
* D-Ribulose 5-phosphate <=> D-Ribulose. ATP + D-Ribulose <=> ADP + D-Ribulose 5-phosphate (R01526, EC 2.7.1.47). Catalysed by D-ribulokinase: 105769833; D-ribulokinase: 105783604.
* GTP <=> GMP. GTP + H2O <=> GMP + Diphosphate (R00426, EC 3.6.1.9). Catalysed by ectonucleotide pyrophosphatase/phosphodiesterase family member 1/3: 105769790, 105772775.
* GMP <=> GDP. GDP + H2O <=> GMP + Orthophosphate (R00328, EC 3.6.1.5). Catalysed by apyrase: 105764516, 105782617; apyrase: 105783326, 105804542.
* GDP <=> GTP. GTP + H2O <=> GDP + Orthophosphate (R00335, EC 3.6.1.5). Catalysed by apyrase: 105764516, 105782617; apyrase: 105783326, 105804542.
* GTP <=> Guanosine 3'-diphosphate 5'-triphosphate. ATP + GTP <=> AMP + Guanosine 3'-diphosphate 5'-triphosphate (R00429, EC 2.7.6.5). Catalysed by GTP pyrophosphokinase: 105764099, 105769019, 105776473, 105777408, 105790435.
* Guanosine 3'-diphosphate 5'-triphosphate <=> Guanosine 3',5'-bis(diphosphate). Guanosine 3'-diphosphate 5'-triphosphate + H2O <=> Guanosine 3',5'-bis(diphosphate) + Orthophosphate (R03409, EC 3.6.1.11). Catalysed by exopolyphosphatase: 105766779.
* GDP <=> GTP. GTP + Pyruvate <=> GDP + Phosphoenolpyruvate (R00430, EC 2.7.1.40). Catalysed by pyruvate kinase: 105762758, 105765485, 105777236, 105777601, 105783989, 105786377, 105786378, 105789078, 105790923, 105791124, 105791144, 105792278, 105795002, 105799715, 105800563, 105801988.
* GTP <=> 3',5'-Cyclic GMP. GTP <=> 3',5'-Cyclic GMP + Diphosphate (R00434, EC 4.6.1.2). Catalysed by phytosulfokine receptor 1: 105794303.
* Guanine <=> GMP. GMP + Diphosphate <=> Guanine + 5-Phospho-alpha-D-ribose 1-diphosphate (R01229, EC 2.4.2.8). Catalysed by hypoxanthine phosphoribosyltransferase: 105773929.
* Guanosine <=> Xanthosine. Guanosine + H2O <=> Xanthosine + Ammonia (R02145, EC 3.5.4.15). Catalysed by guanosine deaminase: 105804722.
* Xanthine <=> Xanthosine 5'-phosphate. Xanthosine 5'-phosphate + Diphosphate <=> Xanthine + 5-Phospho-alpha-D-ribose 1-diphosphate (R02142, EC 2.4.2.8). Catalysed by hypoxanthine phosphoribosyltransferase: 105773929.
* Xanthosine 5'-phosphate <=> Xanthosine. Xanthosine 5'-phosphate + H2O <=> Xanthosine + Orthophosphate (R02719, EC 3.1.3.5). Catalysed by 5'/3'-nucleotidase: 105774531, 105774602, 105777014, 105784739, 105784740.
* 1,7-Dimethylxanthine <=> 1,7-Dimethyluric acid. 1,7-Dimethylxanthine + Oxygen + H2O <=> 1,7-Dimethyluric acid + Hydrogen peroxide (R07977, EC 1.17.3.2). Catalysed by xanthine dehydrogenase/oxidase: 105799411.
* dGTP <=> dGMP. dGTP + H2O <=> dGMP + Diphosphate (R01855, EC 3.6.1.-). Catalysed by XTP/dITP diphosphohydrolase: 105800346.
* Deoxyguanosine <=> dGMP. dGMP + H2O <=> Deoxyguanosine + Orthophosphate (R01968, EC 3.1.3.5, 3.1.3.89). Catalysed by 5'/3'-nucleotidase: 105774531, 105774602, 105777014, 105784739, 105784740; 5'-deoxynucleotidase: 105780628, 105782958.
* Dihydrofolate <=> Folate. Dihydrofolate + NAD+ <=> Folate + NADH + H+ (R02235, EC 1.5.1.3). Catalysed by dihydrofolate reductase / thymidylate synthase: 105769038, 105772952, 105795321.
* Folate <=> Tetrahydrofolate. Tetrahydrofolate + 2 NAD+ <=> Folate + 2 NADH + 2 H+ (R00937, EC 1.5.1.3). Catalysed by dihydrofolate reductase / thymidylate synthase: 105769038, 105772952, 105795321.
* Tetrahydrofolate <=> 10-Formyltetrahydrofolate. 10-Formyltetrahydrofolate + H2O <=> Formate + Tetrahydrofolate (R00944, EC 3.5.1.10). Catalysed by formyltetrahydrofolate deformylase: 105789257, 105792057.
